2-Oxocarboxylic acid metabolism - Pseudoalteromonas sp. MM1
KEGG pathway psmm01210
Organism: Pseudoalteromonas sp. MM1 (Prokaryotes > Bacteria > other Gammaproteobacteria > Pseudoalteromonas)
The steps and any description are KEGG's general ones. This genome's genes are matched to them by orthology.
Class: Pathway map

2-Oxocarboxylic acids, also called 2-oxo acids and alpha-keto acids, are the most elementary set of metabolites that includes pyruvate (2-oxopropanoate), 2-oxobutanoate, oxaloacetate (2-oxosuccinate) and 2-oxoglutarate. This diagram illustrates the architecture of chain extension and modification reaction modules for 2-oxocarboxylic acids. The chain extension module RM001 is a tricarboxylic pathway where acetyl-CoA derived carbon is used to extend the chain length by one. The chain modification modules RM002 (including RM032) and RM033, together with a reductive amination step (RC00006 or RC00036), generate basic and branched-chain amino acids, respectively. The modification module RM030 is used in the biosynthesis of glucosinolates, a class of plant secondary metabolites, for conversion to oxime followed by addition of thio-glucose moiety. Furthermore, the chain extension from 2-oxoadipate to 2-oxosuberate is followed by coenzyme B biosynthesis in methonogenic archaea.

## Valine/isoleucine biosynthesis, pyruvate => valine / 2-oxobutanoate => isoleucine (module M00019, complete in this genome)
1) Pyruvate => (S)-2-Acetolactate. (S)-2-Acetolactate + CO2 <=> 2 Pyruvate (R00226, EC 2.2.1.6). Catalysed by acetolactate synthase I/II/III large subunit: ilvG (PspMM1_02710), ilvB-1 (PspMM1_37090); acetolactate synthase I/III small subunit: ilvH (PspMM1_37080); acetolactate synthase II small subunit: ilvM (PspMM1_02720).
2) (S)-2-Acetolactate <=> 3-Hydroxy-3-methyl-2-oxobutanoic acid (R05071, EC 1.1.1.86). Catalysed by ketol-acid reductoisomerase: ilvC (PspMM1_09670).
3) 3-Hydroxy-3-methyl-2-oxobutanoic acid => (R)-2,3-Dihydroxy-3-methylbutanoate. (R)-2,3-Dihydroxy-3-methylbutanoate + NADP+ <=> 3-Hydroxy-3-methyl-2-oxobutanoic acid + NADPH + H+ (R04440, EC 1.1.1.86). Catalysed by ketol-acid reductoisomerase: ilvC.
* Alternative to steps 2-3: (S)-2-Acetolactate => (R)-2,3-Dihydroxy-3-methylbutanoate. (R)-2,3-Dihydroxy-3-methylbutanoate + NADP+ <=> (S)-2-Acetolactate + NADPH + H+ (R04439, EC 1.1.1.86). Catalysed by ketol-acid reductoisomerase: ilvC.
4) (R)-2,3-Dihydroxy-3-methylbutanoate => 3-Methyl-2-oxobutanoic acid. (R)-2,3-Dihydroxy-3-methylbutanoate <=> 3-Methyl-2-oxobutanoic acid + H2O (R04441, EC 4.2.1.9). Catalysed by dihydroxy-acid dehydratase: ilvD (PspMM1_02730).
5) 3-Methyl-2-oxobutanoic acid <=> L-Valine. L-Valine + 2-Oxoglutarate <=> 3-Methyl-2-oxobutanoic acid + L-Glutamate (R01214, EC 2.6.1.42). Catalysed by branched-chain amino acid aminotransferase: PspMM1_19090.
6) New starting compound: 2-Oxobutanoate => (S)-2-Aceto-2-hydroxybutanoate. Pyruvate + 2-Oxobutanoate <=> (S)-2-Aceto-2-hydroxybutanoate + CO2 (R08648, EC 2.2.1.6). Catalysed by acetolactate synthase I/II/III large subunit: ilvG, ilvB-1; acetolactate synthase I/III small subunit: ilvH; acetolactate synthase II small subunit: ilvM.
7) (S)-2-Aceto-2-hydroxybutanoate <=> (R)-3-Hydroxy-3-methyl-2-oxopentanoate (R05069, EC 1.1.1.86). Catalysed by ketol-acid reductoisomerase: ilvC.
8) (R)-3-Hydroxy-3-methyl-2-oxopentanoate => (R)-2,3-Dihydroxy-3-methylpentanoate. (R)-2,3-Dihydroxy-3-methylpentanoate + NADP+ <=> (R)-3-Hydroxy-3-methyl-2-oxopentanoate + NADPH + H+ (R05068, EC 1.1.1.86). Catalysed by ketol-acid reductoisomerase: ilvC.
9) (R)-2,3-Dihydroxy-3-methylpentanoate => (S)-3-Methyl-2-oxopentanoic acid. (R)-2,3-Dihydroxy-3-methylpentanoate <=> (S)-3-Methyl-2-oxopentanoic acid + H2O (R05070, EC 4.2.1.9). Catalysed by dihydroxy-acid dehydratase: ilvD.
10) (S)-3-Methyl-2-oxopentanoic acid <=> L-Isoleucine. L-Isoleucine + 2-Oxoglutarate <=> (S)-3-Methyl-2-oxopentanoic acid + L-Glutamate (R02199, EC 2.6.1.42). Catalysed by branched-chain amino acid aminotransferase: PspMM1_19090.

## Citrate cycle, first carbon oxidation, oxaloacetate => 2-oxoglutarate (module M00010, complete in this genome)
1) Oxaloacetate + Acetyl-CoA => Citrate. Citrate + CoA <=> Acetyl-CoA + H2O + Oxaloacetate (R00351, EC 2.3.3.1, 2.3.3.5). Catalysed by citrate synthase: gltA (PspMM1_17060); 2-methylcitrate synthase: prpC (PspMM1_13740).
2) Citrate => Isocitrate. Citrate <=> cis-Aconitate + H2O (R01325, EC 4.2.1.3). Catalysed by aconitate hydratase 2 / 2-methylisocitrate dehydratase: PspMM1_02020; aconitate hydratase A / 2-methylisocitrate dehydratase: PspMM1_01750. Then: Isocitrate <=> cis-Aconitate + H2O (R01900, EC 4.2.1.3). Catalysed by aconitate hydratase 2 / 2-methylisocitrate dehydratase: PspMM1_02020; aconitate hydratase A / 2-methylisocitrate dehydratase: PspMM1_01750. Alternatively: Citrate <=> Isocitrate (R01324, EC 4.2.1.3). Catalysed by aconitate hydratase 2 / 2-methylisocitrate dehydratase: PspMM1_02020; aconitate hydratase A / 2-methylisocitrate dehydratase: PspMM1_01750.
3) Isocitrate => 2-Oxoglutarate. Isocitrate + NADP+ <=> Oxalosuccinate + NADPH + H+ (R01899, EC 1.1.1.42). Catalysed by isocitrate dehydrogenase: PspMM1_17860, icd (PspMM1_18700). Then: Oxalosuccinate <=> 2-Oxoglutarate + CO2 (R00268, EC 1.1.1.42). Catalysed by isocitrate dehydrogenase: PspMM1_17860, icd. Alternatively: Isocitrate + NADP+ <=> 2-Oxoglutarate + CO2 + NADPH + H+ (R00267, EC 1.1.1.42). Catalysed by isocitrate dehydrogenase: PspMM1_17860, icd. Alternatively: Isocitrate + NAD+ <=> 2-Oxoglutarate + CO2 + NADH + H+ (R00709, EC 1.1.1.41). Catalysed by isocitrate dehydrogenase (NAD+): PspMM1_37110.

## Ornithine biosynthesis, glutamate => ornithine (module M00028, complete in this genome)
1) L-Glutamate => N-Acetyl-L-glutamate. Acetyl-CoA + L-Glutamate <=> CoA + N-Acetyl-L-glutamate (R00259, EC 2.3.1.1). Catalysed by argininosuccinate lyase / amino-acid N-acetyltransferase: argH (PspMM1_08200).
2) N-Acetyl-L-glutamate => N-Acetyl-L-glutamate 5-phosphate. ATP + N-Acetyl-L-glutamate <=> ADP + N-Acetyl-L-glutamate 5-phosphate (R02649, EC 2.7.2.8). Catalysed by acetylglutamate kinase: argB (PspMM1_08170).
3) N-Acetyl-L-glutamate 5-phosphate => N-Acetyl-L-glutamate 5-semialdehyde. N-Acetyl-L-glutamate 5-semialdehyde + Orthophosphate + NADP+ <=> N-Acetyl-L-glutamate 5-phosphate + NADPH + H+ (R03443, EC 1.2.1.38). Catalysed by N-acetyl-gamma-glutamyl-phosphate reductase: argC (PspMM1_08160).
4) N-Acetyl-L-glutamate 5-semialdehyde => N-Acetylornithine. N-Acetylornithine + 2-Oxoglutarate <=> N-Acetyl-L-glutamate 5-semialdehyde + L-Glutamate (R02283, EC 2.6.1.11). Catalysed by acetylornithine/N-succinyldiaminopimelate aminotransferase: argD_1 (PspMM1_02310), argD_2 (PspMM1_36630).
5) N-Acetylornithine => L-Ornithine. N-Acetylornithine + H2O <=> Acetate + L-Ornithine (R00669, EC 3.5.1.16). Catalysed by acetylornithine deacetylase: argE (PspMM1_08150).

## Leucine biosynthesis, 2-oxoisovalerate => 2-oxoisocaproate (module M00432, complete in this genome)
1) 3-Methyl-2-oxobutanoic acid + Acetyl-CoA => alpha-Isopropylmalate. alpha-Isopropylmalate + CoA <=> Acetyl-CoA + 3-Methyl-2-oxobutanoic acid + H2O (R01213, EC 2.3.3.13). Catalysed by 2-isopropylmalate synthase: leuA (PspMM1_30890).
2) alpha-Isopropylmalate => (2R,3S)-3-Isopropylmalate. alpha-Isopropylmalate <=> 2-Isopropylmaleate + H2O (R03968, EC 4.2.1.33). Catalysed by 3-isopropylmalate/(R)-2-methylmalate dehydratase large subunit: leuC (PspMM1_30870); 3-isopropylmalate/(R)-2-methylmalate dehydratase small subunit: leuD (PspMM1_30860). Then: (2R,3S)-3-Isopropylmalate <=> 2-Isopropylmaleate + H2O (R04001, EC 4.2.1.33). Catalysed by 3-isopropylmalate/(R)-2-methylmalate dehydratase large subunit: leuC; 3-isopropylmalate/(R)-2-methylmalate dehydratase small subunit: leuD.
3) (2R,3S)-3-Isopropylmalate => 4-Methyl-2-oxopentanoate. (2R,3S)-3-Isopropylmalate + NAD+ <=> (2S)-2-Isopropyl-3-oxosuccinate + NADH + H+ (R04426, EC 1.1.1.85). Catalysed by 3-isopropylmalate dehydrogenase: leuB (PspMM1_30880), PspMM1_38410. Then: 4-Methyl-2-oxopentanoate + CO2 <=> (2S)-2-Isopropyl-3-oxosuccinate (R01652). Non-enzymatic.

## Isoleucine biosynthesis, pyruvate => 2-oxobutanoate (module M00535, partly present)
1) Pyruvate => (R)-2-Methylmalate. Reaction R07399. No gene is listed for this step.
2) (R)-2-Methylmalate => 2-Methylmaleate. (R)-2-Methylmalate <=> 2-Methylmaleate + H2O (R03896, EC 4.2.1.35). Catalysed by 3-isopropylmalate/(R)-2-methylmalate dehydratase large subunit: leuC; 3-isopropylmalate/(R)-2-methylmalate dehydratase small subunit: leuD.
3) 2-Methylmaleate => D-erythro-3-Methylmalate. 2-Methylmaleate + H2O <=> D-erythro-3-Methylmalate (R03898, EC 4.2.1.35). Catalysed by 3-isopropylmalate/(R)-2-methylmalate dehydratase large subunit: leuC; 3-isopropylmalate/(R)-2-methylmalate dehydratase small subunit: leuD.
4) D-erythro-3-Methylmalate => 2-Oxobutanoate. 2-Oxobutanoate + CO2 + NADH + H+ <=> D-erythro-3-Methylmalate + NAD+ (R00994, EC 1.1.1.85). Catalysed by 3-isopropylmalate dehydrogenase: leuB, PspMM1_38410.

## Further reactions
* L-Aspartate => 4-Phospho-L-aspartate. ATP + L-Aspartate <=> ADP + 4-Phospho-L-aspartate (R00480, EC 2.7.2.4). Catalysed by aspartate kinase: PspMM1_06360, lysC (PspMM1_19480).
* 4-Phospho-L-aspartate => L-Aspartate 4-semialdehyde. L-Aspartate 4-semialdehyde + Orthophosphate + NADP+ <=> 4-Phospho-L-aspartate + NADPH + H+ (R02291, EC 1.2.1.11). Catalysed by aspartate-semialdehyde dehydrogenase: asd-2 (PspMM1_22470), asd (PspMM1_37660).
* 2-Oxoglutarate <=> L-Glutamate. L-Alanine + 2-Oxoglutarate <=> Pyruvate + L-Glutamate (R00258, EC 2.6.1.2). Catalysed by alanine-synthesizing transaminase: PspMM1_14070.
* Links 2-Oxoglutarate + L-Phenylalanine and L-Glutamate + Phenylpyruvate. L-Phenylalanine + 2-Oxoglutarate <=> Phenylpyruvate + L-Glutamate (R00694, EC 2.6.1.1). Catalysed by aspartate aminotransferase: aspC (PspMM1_10250).
* Links 2-Oxoglutarate + L-Tyrosine and L-Glutamate + 3-(4-Hydroxyphenyl)pyruvate. L-Tyrosine + 2-Oxoglutarate <=> 3-(4-Hydroxyphenyl)pyruvate + L-Glutamate (R00734, EC 2.6.1.1). Catalysed by aspartate aminotransferase: aspC.
* 2-Oxoglutarate => Succinyl-CoA. 2-Oxoglutarate + CoA + NAD+ <=> Succinyl-CoA + CO2 + NADH + H+ (R08549, EC 1.2.1.105). Catalysed by 2-oxoglutarate dehydrogenase E1 component: sucA (PspMM1_17010); dihydrolipoyl dehydrogenase: PspMM1_23840, lpdA (PspMM1_28070); 2-oxoglutarate dehydrogenase E2 component (dihydrolipoamide succinyltransferase): sucB (PspMM1_17000).
* 2-Oxoadipate => Glutaryl-CoA. 2-Oxoadipate + CoA + NAD+ <=> Glutaryl-CoA + CO2 + NADH + H+ (R01933, EC 1.2.1.-). Catalysed by dihydrolipoyl dehydrogenase: PspMM1_23840, lpdA; 2-oxoglutarate dehydrogenase E2 component (dihydrolipoamide succinyltransferase): sucB.
* Pyruvate => Acetyl-CoA. Pyruvate + CoA + NAD+ <=> Acetyl-CoA + CO2 + NADH + H+ (R00209, EC 1.2.1.104). Catalysed by pyruvate dehydrogenase E1 component: PspMM1_28090; dihydrolipoyl dehydrogenase: PspMM1_23840, lpdA; pyruvate dehydrogenase E2 component (dihydrolipoyllysine-residue acetyltransferase): PspMM1_28080.
* 3-Methyl-2-oxobutanoic acid => 2-Methylpropanoyl-CoA. 3-Methyl-2-oxobutanoic acid + CoA + NAD+ <=> 2-Methylpropanoyl-CoA + CO2 + NADH + H+ (R01210, EC 1.2.1.25). Catalysed by 2-oxoisovalerate dehydrogenase E1 component subunit alpha: bkdA1 (PspMM1_16870); 2-oxoisovalerate dehydrogenase E1 component subunit beta: bkdA2 (PspMM1_16860); dihydrolipoyl dehydrogenase: PspMM1_23840, lpdA; 2-oxoisovalerate dehydrogenase E2 component (dihydrolipoyl transacylase): bkdB (PspMM1_16850).
* 2-Oxobutanoate <=> (S)-2-Aminobutanoate. (S)-2-Aminobutanoate + 2-Oxoglutarate <=> 2-Oxobutanoate + L-Glutamate (R10991, EC 2.6.1.42). Catalysed by branched-chain amino acid aminotransferase: PspMM1_19090.
* (S)-3-Methyl-2-oxopentanoic acid => (S)-2-Methylbutanoyl-CoA. (S)-3-Methyl-2-oxopentanoic acid + CoA + NAD+ <=> (S)-2-Methylbutanoyl-CoA + CO2 + NADH + H+ (R03171, EC 1.2.1.25). Catalysed by 2-oxoisovalerate dehydrogenase E1 component subunit alpha: bkdA1; 2-oxoisovalerate dehydrogenase E1 component subunit beta: bkdA2; dihydrolipoyl dehydrogenase: PspMM1_23840, lpdA; 2-oxoisovalerate dehydrogenase E2 component (dihydrolipoyl transacylase): bkdB.
* Oxaloacetate <=> L-Aspartate. L-Aspartate + 2-Oxoglutarate <=> Oxaloacetate + L-Glutamate (R00355, EC 2.6.1.1). Catalysed by aspartate aminotransferase: aspC.
* alpha-Isopropylmalate => (2R,3S)-3-Isopropylmalate. (2R,3S)-3-Isopropylmalate <=> alpha-Isopropylmalate (R10170, EC 4.2.1.33). Catalysed by 3-isopropylmalate/(R)-2-methylmalate dehydratase large subunit: leuC; 3-isopropylmalate/(R)-2-methylmalate dehydratase small subunit: leuD.
* (2R,3S)-3-Isopropylmalate => 4-Methyl-2-oxopentanoate. (2R,3S)-3-Isopropylmalate + NAD+ <=> 4-Methyl-2-oxopentanoate + CO2 + NADH + H+ (R10052, EC 1.1.1.85). Catalysed by 3-isopropylmalate dehydrogenase: leuB, PspMM1_38410.
* 4-Methyl-2-oxopentanoate <=> L-Leucine. L-Leucine + 2-Oxoglutarate <=> 4-Methyl-2-oxopentanoate + L-Glutamate (R01090, EC 2.6.1.42). Catalysed by branched-chain amino acid aminotransferase: PspMM1_19090.
* 4-Methyl-2-oxopentanoate => 3-Methylbutanoyl-CoA. 4-Methyl-2-oxopentanoate + CoA + NAD+ <=> 3-Methylbutanoyl-CoA + CO2 + NADH + H+ (R01651, EC 1.2.1.25). Catalysed by 2-oxoisovalerate dehydrogenase E1 component subunit alpha: bkdA1; 2-oxoisovalerate dehydrogenase E1 component subunit beta: bkdA2; dihydrolipoyl dehydrogenase: PspMM1_23840, lpdA; 2-oxoisovalerate dehydrogenase E2 component (dihydrolipoyl transacylase): bkdB.
* 2-(2'-Methylthio)ethylmalic acid <=> 3-(2'-Methylthio)ethylmalic acid (R08620, EC 4.2.1.170). Catalysed by 3-isopropylmalate/(R)-2-methylmalate dehydratase large subunit: leuC.
* Links 2-Oxo-5-methylthiopentanoic acid and Homomethionine. 2-Oxo-5-methylthiopentanoic acid + L-Amino acid <=> Homomethionine + 2-Oxo acid (R08622, EC 2.6.1.-). Catalysed by branched-chain amino acid aminotransferase: PspMM1_19090.
* 2-(3'-Methylthio)propylmalic acid <=> 3-(3'-Methylthio)propylmalic acid (R08624, EC 4.2.1.170). Catalysed by 3-isopropylmalate/(R)-2-methylmalate dehydratase large subunit: leuC.
* Links 2-Oxo-6-methylthiohexanoic acid and Dihomomethionine. 2-Oxo-6-methylthiohexanoic acid + L-Amino acid <=> Dihomomethionine + 2-Oxo acid (R08626, EC 2.6.1.-). Catalysed by branched-chain amino acid aminotransferase: PspMM1_19090.
* 2-(4'-Methylthio)butylmalic acid <=> 3-(4'-Methylthio)butylmalic acid (R08628, EC 4.2.1.170). Catalysed by 3-isopropylmalate/(R)-2-methylmalate dehydratase large subunit: leuC.
* 2-(5'-Methylthio)pentylmalic acid <=> 3-(5'-Methylthio)pentylmalic acid (R08634, EC 4.2.1.170). Catalysed by 3-isopropylmalate/(R)-2-methylmalate dehydratase large subunit: leuC.
* 2-(6'-Methylthio)hexylmalic acid <=> 3-(6'-Methylthio)hexylmalic acid (R08641, EC 4.2.1.170). Catalysed by 3-isopropylmalate/(R)-2-methylmalate dehydratase large subunit: leuC.
* 2-(7'-Methylthio)heptylmalic acid <=> 3-(7'-Methylthio)heptylmalic acid (R08645, EC 4.2.1.170). Catalysed by 3-isopropylmalate/(R)-2-methylmalate dehydratase large subunit: leuC.

## Modules complete in this genome
* Valine/isoleucine biosynthesis, pyruvate => valine / 2-oxobutanoate => isoleucine (M00019)
* Ornithine biosynthesis, glutamate => ornithine (M00028)
* Citrate cycle, first carbon oxidation, oxaloacetate => 2-oxoglutarate (M00010)
* Citrate cycle, second carbon oxidation, 2-oxoglutarate => oxaloacetate (M00011)
* Leucine biosynthesis, 2-oxoisovalerate => 2-oxoisocaproate (M00432)
* Pyruvate oxidation, pyruvate => acetyl-CoA (M00307)
